Glycolysis / Gluconeogenesis in Limosilactobacillus fermentum
Subsystem of Lactobacillus fermentum strain S13 (Tjmoutinho/Lactobacillus), a genome-scale metabolic model of Limosilactobacillus fermentum. It holds 18 reactions and 30 genes.
The model file names no subsystems; reactions are grouped by the subsystem or pathway that their identifiers have in BiGG, VMH, KEGG or MetaCyc, so a group may be only a fragment of its pathway.

1. ITP:oxaloacetate carboxy-lyase (adding ITP; phosphoenolpyruvate-forming) (rxn00519_c), EC 4.1.1.32
   Oxaloacetate + ITP <-> CO2 + Phosphoenolpyruvate + IDP  (cytosol)
   Genes: 1613_._138_._peg_._425

2. ATP:pyruvate 2-O-phosphotransferase (rxn00148_c), EC 2.7.1.40
   ATP + Pyruvate <-> ADP + Phosphoenolpyruvate + H+  (cytosol)
   Genes: 1613_._138_._peg_._209

3. 2-phospho-D-glycerate hydro-lyase (phosphoenolpyruvate-forming) (rxn00459_c), EC 4.2.1.11
   2-Phospho-D-glycerate <-> H2O + Phosphoenolpyruvate  (cytosol)
   Genes: 1613_._138_._peg_._634 or 1613_._138_._peg_._732

4. D-Glyceraldehyde-3-phosphate:NAD+ oxidoreductase(phosphorylating) (rxn00781_c), EC 1.2.1.12, 1.2.1.59
   NAD + Phosphate + Glyceraldehyde3-phosphate <-> NADH + H+ + 1,3-Bisphospho-D-glycerate  (cytosol)
   Genes: 1613_._138_._peg_._631

5. ATP:3-phospho-D-glycerate 1-phosphotransferase (rxn01100_c), EC 2.7.2.3
   ATP + 3-Phosphoglycerate <-> ADP + 1,3-Bisphospho-D-glycerate  (cytosol)
   Genes: 1613_._138_._peg_._632

6. GTP:oxaloacetate carboxy-lyase (adding GTP;phosphoenolpyruvate-forming) (rxn00305_c), EC 4.1.1.32
   Oxaloacetate + GTP -> CO2 + GDP + Phosphoenolpyruvate  (cytosol)
   Genes: 1613_._138_._peg_._425

7. (S)-Lactate:NAD+ oxidoreductase (rxn00499_c), EC 1.1.1.27
   NAD + L-Lactate <-> NADH + Pyruvate + H+  (cytosol)
   Genes: (1613_._138_._peg_._1054 or 1613_._138_._peg_._148 or 1613_._138_._peg_._31) or (1613_._138_._peg_._1054 or 1613_._138_._peg_._148 or 1613_._138_._peg_._31)

8. pyruvate:thiamin diphosphate acetaldehydetransferase (decarboxylating) (rxn00011_c), EC 1.2.4.1, 2.2.1.6, 4.1.1.1
   Pyruvate + TPP + H+ -> CO2 + 2-Hydroxyethyl-ThPP  (cytosol)
   Genes: 1613_._138_._peg_._1717 or (1613_._138_._peg_._1895 and 1613_._138_._peg_._1896)

9. 2-(alpha-Hydroxyethyl)thiamine diphosphate:lipoamide (rxn02342_c), EC 1.2.4.1
   Lipoamide + 2-Hydroxyethyl-ThPP <-> TPP + S-Acetyldihydrolipoamide  (cytosol)
   Genes: 1613_._138_._peg_._1895 and 1613_._138_._peg_._1896

10. acetyl-CoA:enzyme N6-(dihydrolipoyl)lysine S-acetyltransferase (rxn01871_c), EC 2.3.1.12
   Acetyl-CoA + Dihydrolipoamide <-> CoA + S-Acetyldihydrolipoamide  (cytosol)
   Genes: 1613_._138_._peg_._1894

11. D-glyceraldehyde-3-phosphate aldose-ketose-isomerase (rxn00747_c), EC 5.3.1.1
   Glyceraldehyde3-phosphate <-> Glycerone-phosphate  (cytosol)
   Genes: 1613_._138_._peg_._1122 or 1613_._138_._peg_._633

12. 2-Phospho-D-glycerate 2,3-phosphomutase (rxn01106_c), EC 5.4.2.1, 5.4.2.11, 5.4.2.12
   2-Phospho-D-glycerate <-> 3-Phosphoglycerate  (cytosol)
   Genes: 1613_._138_._peg_._1180 or 1613_._138_._peg_._1776 or 1613_._138_._peg_._796

13. Ethanol:NAD+ oxidoreductase (rxn00543_c), EC 1.1.1.1, 1.1.1.71
   NAD + Ethanol <-> NADH + H+ + Acetaldehyde  (cytosol)
   Genes: (1613_._138_._peg_._1207 or 1613_._138_._peg_._1316 or 1613_._138_._peg_._772 or 1613_._138_._peg_._990 or 1613_._138_._peg_._998) or (1613_._138_._peg_._1207 or 1613_._138_._peg_._1316 or 1613_._138_._peg_._772 or 1613_._138_._peg_._990 or 1613_._138_._peg_._998)

14. alpha-D-Glucose 1-phosphate 1,6-phosphomutase (rxn00704_c), EC 5.4.2.2, 5.4.2.5
   Glucose-1-phosphate <-> D-glucose-6-phosphate  (cytosol)
   Genes: 1613_._138_._peg_._1056 or 1613_._138_._peg_._1567

15. alpha-D-Glucose 6-phosphate ketol-isomerase (rxn01977_c), EC 5.1.3.15, 5.3.1.9
   D-glucose-6-phosphate <-> beta-D-Glucose 6-phosphate  (cytosol)
   Genes: 1613_._138_._peg_._1117 or 1613_._138_._peg_._692 or 1613_._138_._peg_._79

16. beta-D-Glucose 6-phosphate ketol-isomerase (rxn02380_c), EC 5.3.1.9
   beta-D-Glucose 6-phosphate <-> D-fructose-6-phosphate  (cytosol)
   Genes: 1613_._138_._peg_._1117 or 1613_._138_._peg_._692 or 1613_._138_._peg_._79

17. ATP:beta-D-glucose 6-phosphotransferase (rxn01169_c), EC 2.7.1.1, 2.7.1.2
   ATP + beta-D-Glucose <-> ADP + H+ + beta-D-Glucose 6-phosphate  (cytosol)
   Genes: 1613_._138_._peg_._451

18. D-glucose 1-epimerase (rxn01171_c), EC 5.1.3.3
   D-Glucose <-> beta-D-Glucose  (cytosol)
   Genes: 1613_._138_._peg_._718

Genes: 1613_._138_._peg_._1895, 1613_._138_._peg_._1896, 1613_._138_._peg_._425, 1613_._138_._peg_._209, 1613_._138_._peg_._631, 1613_._138_._peg_._1117, 1613_._138_._peg_._692, 1613_._138_._peg_._79, 1613_._138_._peg_._1054, 1613_._138_._peg_._148, 1613_._138_._peg_._31, 1613_._138_._peg_._1122, 1613_._138_._peg_._633, 1613_._138_._peg_._1894, 1613_._138_._peg_._451, 1613_._138_._peg_._632, 1613_._138_._peg_._1180, 1613_._138_._peg_._1776, 1613_._138_._peg_._796, 1613_._138_._peg_._1207, 1613_._138_._peg_._1316, 1613_._138_._peg_._772, 1613_._138_._peg_._990, 1613_._138_._peg_._998, 1613_._138_._peg_._1717, 1613_._138_._peg_._634, 1613_._138_._peg_._732, 1613_._138_._peg_._1056, 1613_._138_._peg_._1567, 1613_._138_._peg_._718